One subsystem of SRR9220547.asm1 (Gibbons-Lab/2021_microbiome_course_data), a genome-scale metabolic model of an organism or community that the file does not name: 6 reactions and 10 genes.
The model file names no subsystems; reactions are grouped by the subsystem or pathway that their identifiers have in BiGG, VMH, KEGG or MetaCyc, so a group may be only a fragment of its pathway.

1. GABA transport via ABC system  periplasm
   4-Aminobutanoate [periplasm] + ATP [cytosol] + H2O [cytosol] -> 4-Aminobutanoate [cytosol] + ADP [cytosol] + H+ [cytosol] + Phosphate [cytosol]
   Genes: k141_66_1

2. D amino valeric acid transport via ABC system  periplasm
   5-Aminopentanoate [periplasm] + ATP [cytosol] + H2O [cytosol] -> 5-Aminopentanoate [cytosol] + ADP [cytosol] + H+ [cytosol] + Phosphate [cytosol]
   Genes: k141_405_2 and k141_816_4 and k141_816_5 and k141_816_6

3. L Alaninylglutamate  LalaLglu  transport via ABC system  periplasm
   L-alanine-L-glutamate [periplasm] + ATP [cytosol] + H2O [cytosol] -> L-alanine-L-glutamate [cytosol] + ADP [cytosol] + H+ [cytosol] + Phosphate [cytosol]
   Genes: k141_1313_33 and k141_1313_34 and k141_1313_35

4. Phenylacetaldehyde transport via ABC system  periplasm
   ATP [cytosol] + H2O [cytosol] + Phenylacetaldehyde [periplasm] -> ADP [cytosol] + H+ [cytosol] + Phenylacetaldehyde [cytosol] + Phosphate [cytosol]
   Genes: k141_1321_28

5. Phenyl ethylamine transport via ABC system  periplasm
   ATP [cytosol] + H2O [cytosol] + Phenethylamine [periplasm] -> ADP [cytosol] + H+ [cytosol] + Phenethylamine [cytosol] + Phosphate [cytosol]
   Genes: k141_1321_28

6. Urea transport via ABC system (periplasm)
   ATP [cytosol] + H2O [cytosol] + Urea [periplasm] -> ADP [cytosol] + H+ [cytosol] + Phosphate [cytosol] + Urea [cytosol]
   Genes: k141_816_4 and k141_816_6 and k141_816_7

Genes: k141_66_1, k141_405_2, k141_816_4, k141_816_5, k141_816_6, k141_1313_33, k141_1313_34, k141_1313_35, k141_1321_28, k141_816_7

Subsystem: Transport, ABC system